tetrapyrrole biosynthesis II (from glycine) in Isoalcanivorax pacificus
Subsystem of Alcanivorax-pacificus (paromita98/RECONSTRUCTION-OF-GENOME-SCALE-METABOLIC-MODEL), a genome-scale metabolic model of Isoalcanivorax pacificus. It holds 3 reactions and 2 genes.

1. 5-aminolevulinate hydro-lyase (adding 5-aminolevulinate and cyclizing; porphobilinogen-forming) (rxn00029_c0), EC 4.2.1.24
   2 5-Aminolevulinate → 2 H2O + H+ + Porphobilinogen  (cytosol)
   Genes: NZ_CP004387_1_427675_426764

2. porphobilinogen:(4-[2-carboxyethyl]-3-[carboxymethyl]pyrrol-2-yl)methyltransferase (hydrolysing) (rxn00060_c0), EC 2.5.1.61, 4.3.1.8
   H2O + 4 Porphobilinogen → 4 NH3 + Hydroxymethylbilane  (cytosol)
   Genes: NZ_CP004387_1_457147_458067

3. Hydroxymethylbilane hydro-lyase(cyclizing) (rxn02264_c0), EC 4.2.1.75
   Hydroxymethylbilane ⇌ H2O + UroporphyrinogenIII  (cytosol)